A KEGG organism pathway
Organism: Burkholderia thailandensis 2003015869 (Prokaryotes > Bacteria > Betaproteobacteria > Burkholderia)
Projected from a reference pathway through KEGG orthologs, so not all of it need apply to this organism.

Reaction sequence 1
(1) Hydroxyproline <=> cis-4-Hydroxy-D-proline (R03296, EC 5.1.1.8). Catalysed by 4-hydroxyproline epimerase: DR62_4587.
(2) cis-4-Hydroxy-D-proline => 1-Pyrroline-4-hydroxy-2-carboxylate. cis-4-Hydroxy-D-proline + Acceptor <=> 1-Pyrroline-4-hydroxy-2-carboxylate + Reduced acceptor (R11428, EC 1.5.99.-). Catalysed by D-hydroxyproline dehydrogenase subunit beta: DR62_4586; D-hydroxyproline dehydrogenase subunit alpha: DR62_4584; D-hydroxyproline dehydrogenase subunit gamma: DR62_4585.
(3) 1-Pyrroline-4-hydroxy-2-carboxylate => 2,5-Dioxopentanoate. 1-Pyrroline-4-hydroxy-2-carboxylate + H2O <=> 2,5-Dioxopentanoate + Ammonia (R02280, EC 3.5.4.22). Catalysed by 1-pyrroline-4-hydroxy-2-carboxylate deaminase: DR62_4588.
(4) 2,5-Dioxopentanoate => 2-Oxoglutarate. 2,5-Dioxopentanoate + NADP+ + H2O <=> 2-Oxoglutarate + NADPH + H+ (R00264, EC 1.2.1.26). Catalysed by 2,5-dioxopentanoate dehydrogenase: DR62_1378, DR62_4080, DR62_4590, DR62_4924.

Further reactions
D-Ornithine <=> 5-Amino-2-oxopentanoic acid. D-Ornithine + 2-Oxo acid <=> 5-Amino-2-oxopentanoic acid + D-Amino acid (R02459, EC 2.6.1.21). Catalysed by D-alanine transaminase: DR62_1575.
D-Arginine <=> 5-Guanidino-2-oxopentanoate. D-Arginine + 2-Oxo acid <=> 5-Guanidino-2-oxopentanoate + D-Amino acid (R02924, EC 2.6.1.21). Catalysed by D-alanine transaminase: DR62_1575.
L-Arginine <=> D-Arginine (R00567, EC 5.1.1.10). Catalysed by amino-acid racemase: DR62_3816.
L-Alanine <=> D-Alanine (R00401, EC 5.1.1.1). Catalysed by alanine racemase: DR62_3222, DR62_4165.
D-Alanine <=> Pyruvate. D-Alanine + 2-Oxoglutarate <=> Pyruvate + D-Glutamate (R01148, EC 2.6.1.21). Catalysed by D-alanine transaminase: DR62_1575.
D-Alanine => D-Alanyl-D-alanine. ATP + 2 D-Alanine <=> ADP + Orthophosphate + D-Alanyl-D-alanine (R01150, EC 6.3.2.4). Catalysed by D-alanine-D-alanine ligase: DR62_744.
D-Alanine <=> Pyruvate. D-Amino acid + Pyruvate <=> 2-Oxo acid + D-Alanine (R01344, EC 2.6.1.21). Catalysed by D-alanine transaminase: DR62_1575.
L-Glutamine <=> D-Glutamine (R00579, EC 5.1.1.10). Catalysed by amino-acid racemase: DR62_3816.
D-Glutamine => D-Glutamate. D-Glutamine + H2O <=> D-Glutamate + Ammonia (R01579, EC 3.5.1.2). Catalysed by glutaminase: DR62_4240.
D-Glutamate => UDP-N-acetylmuramoyl-L-alanyl-D-glutamate. ATP + UDP-N-acetylmuramoyl-L-alanine + D-Glutamate <=> ADP + Orthophosphate + UDP-N-acetylmuramoyl-L-alanyl-D-glutamate (R02783, EC 6.3.2.9). Catalysed by UDP-N-acetylmuramoylalanine--D-glutamate ligase: DR62_748.
L-Glutamate <=> D-Glutamate (R00260, EC 5.1.1.3). Catalysed by glutamate racemase: DR62_4536.
L-Serine <=> D-Serine (R00589, EC 5.1.1.10). Catalysed by amino-acid racemase: DR62_3816.
D-Serine <=> Pyruvate. D-Serine <=> Pyruvate + Ammonia (R00221, EC 4.3.1.18). Catalysed by D-serine dehydratase: DR62_5165.
L-Ornithine <=> D-Ornithine (R00672, EC 5.1.1.10). Catalysed by amino-acid racemase: DR62_3816.
D-Phenylalanine => Phenylpyruvate. D-Phenylalanine + H2O + Quinone <=> Phenylpyruvate + Ammonia + Hydroquinone (R01374, EC 1.4.5.1). Catalysed by D-amino-acid dehydrogenase: DR62_195, DR62_5143.
D-Phenylalanine <=> Phenylpyruvate. D-Phenylalanine + 2-Oxoglutarate <=> Phenylpyruvate + D-Glutamate (R01582, EC 2.6.1.21). Catalysed by D-alanine transaminase: DR62_1575.
L-Cysteine <=> D-Cysteine (R00903, EC 5.1.1.10). Catalysed by amino-acid racemase: DR62_3816.
LL-2,6-Diaminoheptanedioate <=> meso-2,6-Diaminoheptanedioate (R02735, EC 5.1.1.7). Catalysed by diaminopimelate epimerase: DR62_1364.
meso-2,6-Diaminoheptanedioate => L-Lysine. meso-2,6-Diaminoheptanedioate <=> L-Lysine + CO2 (R00451, EC 4.1.1.20). Catalysed by diaminopimelate decarboxylase: DR62_4615, DR62_936.
L-Lysine <=> D-Lysine (R00460, EC 5.1.1.10). Catalysed by amino-acid racemase: DR62_3816.
D-Lysine => 6-Amino-2-oxohexanoate. D-Lysine + 2-Oxo acid <=> 6-Amino-2-oxohexanoate + D-Amino acid (R02851, EC 2.6.1.21). Catalysed by D-alanine transaminase: DR62_1575.

The pathway described above: D-Amino acid metabolism - Burkholderia thailandensis 2003015869
KEGG pathway btha00470
Class: Metabolism > Metabolism of other amino acids

Modules complete in this genome
Hydroxyproline degradation, trans-4-hydroxy-L-proline => 2-oxoglutarate (M00948)
